A KEGG organism pathway
Organism: Lactobacillus johnsonii FI9785 (Prokaryotes > Bacteria > Bacilli > Lactobacillus)
The steps and any description are KEGG's general ones. This genome's genes are matched to them by orthology.

[Reaction sequence 1]
(1) L-Aspartate => 4-Phospho-L-aspartate. ATP + L-Aspartate <=> ADP + 4-Phospho-L-aspartate (R00480, EC 2.7.2.4). Catalysed by aspartate kinase: thrA (FI9785_1065).
(2) 4-Phospho-L-aspartate => L-Aspartate 4-semialdehyde. L-Aspartate 4-semialdehyde + Orthophosphate + NADP+ <=> 4-Phospho-L-aspartate + NADPH + H+ (R02291, EC 1.2.1.11). Catalysed by aspartate-semialdehyde dehydrogenase: asd (FI9785_1058).
(3) L-Aspartate 4-semialdehyde => (2S,4S)-4-Hydroxy-2,3,4,5-tetrahydrodipicolinate. L-Aspartate 4-semialdehyde + Pyruvate <=> (2S,4S)-4-Hydroxy-2,3,4,5-tetrahydrodipicolinate + H2O (R10147, EC 4.3.3.7). Catalysed by 4-hydroxy-tetrahydrodipicolinate synthase: dapA (FI9785_1061).
(4) (2S,4S)-4-Hydroxy-2,3,4,5-tetrahydrodipicolinate => 2,3,4,5-Tetrahydrodipicolinate. 2,3,4,5-Tetrahydrodipicolinate + NAD+ + H2O <=> (2S,4S)-4-Hydroxy-2,3,4,5-tetrahydrodipicolinate + NADH + H+ (R04198, EC 1.17.1.8). Catalysed by 4-hydroxy-tetrahydrodipicolinate reductase: dapB (FI9785_1060). Alternatively: 2,3,4,5-Tetrahydrodipicolinate + NADP+ + H2O <=> (2S,4S)-4-Hydroxy-2,3,4,5-tetrahydrodipicolinate + NADPH + H+ (R04199, EC 1.17.1.8). Catalysed by 4-hydroxy-tetrahydrodipicolinate reductase: dapB.
(5) 2,3,4,5-Tetrahydrodipicolinate => N-Acetyl-L-2-amino-6-oxopimelate. 2,3,4,5-Tetrahydrodipicolinate + Acetyl-CoA + H2O <=> N-Acetyl-L-2-amino-6-oxopimelate + CoA (R04364, EC 2.3.1.89). Catalysed by tetrahydrodipicolinate N-acetyltransferase: dapD (FI9785_1063).
(6) N-Acetyl-L-2-amino-6-oxopimelate => N6-Acetyl-LL-2,6-diaminoheptanedioate. N6-Acetyl-LL-2,6-diaminoheptanedioate + 2-Oxoglutarate <=> N-Acetyl-L-2-amino-6-oxopimelate + L-Glutamate (R04467, EC 2.6.1.-). Catalysed by aminotransferase: araT (FI9785_1059), aspC (FI9785_876).
(7) N6-Acetyl-LL-2,6-diaminoheptanedioate <=> LL-2,6-Diaminoheptanedioate. N6-Acetyl-LL-2,6-diaminoheptanedioate + H2O <=> Acetate + LL-2,6-Diaminoheptanedioate (R02733, EC 3.5.1.47). Catalysed by N-acetyldiaminopimelate deacetylase: hipO (FI9785_1062).
(8) LL-2,6-Diaminoheptanedioate <=> meso-2,6-Diaminoheptanedioate (R02735, EC 5.1.1.7). Catalysed by diaminopimelate epimerase: dapF (FI9785_1066).
(9) meso-2,6-Diaminoheptanedioate => L-Lysine. meso-2,6-Diaminoheptanedioate <=> L-Lysine + CO2 (R00451, EC 4.1.1.20). Catalysed by diaminopimelate decarboxylase: lysA (FI9785_1064).

[Further reactions]
* meso-2,6-Diaminoheptanedioate => UDP-N-acetylmuramoyl-L-alanyl-gamma-D-glutamyl-meso-2,6-diaminopimelate. ATP + UDP-N-acetylmuramoyl-L-alanyl-D-glutamate + meso-2,6-Diaminoheptanedioate <=> ADP + Orthophosphate + UDP-N-acetylmuramoyl-L-alanyl-gamma-D-glutamyl-meso-2,6-diaminopimelate (R02788, EC 6.3.2.13). Catalysed by UDP-N-acetylmuramoyl-L-alanyl-D-glutamate--2,6-diaminopimelate ligase: murE (FI9785_1660).
* UDP-N-acetylmuramoyl-L-alanyl-gamma-D-glutamyl-meso-2,6-diaminopimelate => UDP-N-acetylmuramoyl-L-alanyl-D-glutamyl-6-carboxy-L-lysyl-D-alanyl-D-alanine. ATP + UDP-N-acetylmuramoyl-L-alanyl-gamma-D-glutamyl-meso-2,6-diaminopimelate + D-Alanyl-D-alanine <=> ADP + Orthophosphate + UDP-N-acetylmuramoyl-L-alanyl-D-glutamyl-6-carboxy-L-lysyl-D-alanyl-D-alanine (R04617, EC 6.3.2.10). Catalysed by UDP-N-acetylmuramoyl-tripeptide--D-alanyl-D-alanine ligase: murF (FI9785_332).

Name of this pathway: Lysine biosynthesis - Lactobacillus johnsonii FI9785
KEGG pathway ljf00300
Class: Metabolism > Amino acid metabolism

[Modules complete in this genome]
* Lysine biosynthesis, acetyl-DAP pathway, aspartate => lysine (M00525)
